blankName (saracardoso/Metabolic_Models): Histidine metabolism
Organism: Homo sapiens
15 reactions and 45 genes.

- 5-formiminotetrahydrofolate + glutamate → H+ + N-formimino-L-glutamate + THF in the cytosol. MAR04658 (EC 2.1.2.5), encoded by FTCD. PMID 10773664, 13672973, 14697341, 15272307, 7050870, 9677387. Closed in the default model.
- 4-aminobutyrate + ATP + histidine → AMP + H+ + homocarnosine + PPi in the cytosol. Formation of homocarnosine (EC 6.3.2.11), encoded by CARNS1. PMID 448355, 487087.
- H2O + homocarnosine → 4-aminobutyrate + histidine in the cytosol. Hydrolysis of homocarnosine (EC 3.4.13.18, 3.4.13.20), encoded by CNDP2 or CNDP1. PMID 2334521, 4026801.
- H+ + histidine → CO2 + histamine in the cytosol. MAR04428 (EC 4.1.1.22, 4.1.1.28), encoded by DDC or HDC. PMID 11513473, 6778871.
- histamine + SAM → H+ + N-methylhistamine + SAH in the cytosol. MAR04429 (EC 2.1.1.8), encoded by HNMT.
- H2O + N-methylhistamine + O2 → H+ + H2O2 + methylimidazole-acetaldehyde + NH3 in the cytosol. MAR04430 (EC 1.4.3.4), encoded by AOC1 or MAOB or AOC3 or AOC2 or MAOA.
- H2O + methylimidazole-acetaldehyde + NAD+ → 2 H+ + methylimidazoleacetic acid + NADH in the cytosol. MAR04431 (EC 1.2.1.5), encoded by ALDH3B1 or ALDH3A1 or ALDH3B2 or ALDH1A3.
- H2O + histamine + O2 → H+ + H2O2 + imidazole-4-acetaldehyde + NH3 in the cytosol. MAR08783 (EC 1.4.3.6, 1.4.3.21, 1.4.3.22), encoded by AOC1 or AOC3 or AOC2.
- H2O + imidazole-4-acetaldehyde + NAD+ → 2 H+ + imidazole-4-acetate + NADH in the cytosol. MAR08784 (EC 1.2.1.3), encoded by ALDH3A2 or ALDH2 or ALDH1B1 or ALDH9A1 or ALDH7A1.
- histidine → H+ + NH3 + urocanate in the cytosol. MAR04437 (EC 4.3.1.3), encoded by HAL. PMID 9432011.
- H2O + urocanate → 4-imidazolone-5-propanoate in the cytosol. MAR04712 (EC 4.2.1.49), encoded by UROC1. PMID 14702039. Closed in the default model.
- 4-imidazolone-5-propanoate + H2O → H+ + N-formimino-L-glutamate in the cytosol. MAR04660 (EC 3.5.2.7), encoded by AMDHD1. PMID 13739526, 13914653. Closed in the default model.
- histidine + SAM ⇌ H+ + SAH + 3-Methylhistidine in the cytosol. Formation of Methyl-Histidine (EC 2.1.1.-), no gene assigned. PMID 21962087.
- acetyl-CoA + S-[2-carboxy-1-(1H-imidazol-4-yl)ethyl]-L-cysteine → CoA + H+ + N-acetyl-S-[2-carboxy-1-(1H-imidazol-4-yl)ethyl]-L-cysteine in the cytosol. MAR05338 (EC 2.3.1.199), encoded by ELOVL5 or ELOVL1 or ELOVL4 or ELOVL3 or ELOVL7 or ELOVL6 or ELOVL2. PMID 8898873, 11669511. Closed in the default model.
- H2O + N-acetyl-S-[2-carboxy-1-(1H-imidazol-4-yl)ethyl]-L-cysteine → acetate + S-[2-carboxy-1-(1H-imidazol-4-yl)ethyl]-L-cysteine in the cytosol. MAR05339 (EC 3.5.1.-), encoded by SIRT2 or SIRT6 or ACER3 or SIRT1 or SIRT5 or OARD1 or ACY3 or MACROD1 or NAAA or SIRT3 or NTAQ1 or NTAN1 or MACROD2 or SIRT7. PMID 11669511, 8898873. Closed in the default model.

Genes: CARNS1, CNDP2, CNDP1, DDC, HDC, HNMT, AOC1, MAOB, AOC3, AOC2, MAOA, ALDH3B1, ALDH3A1, ALDH3B2, ALDH1A3, HAL, FTCD, AMDHD1, UROC1, ELOVL5, ELOVL1, ELOVL4, ELOVL3, ELOVL7, ELOVL6, ELOVL2, SIRT2, SIRT6, ACER3, SIRT1, SIRT5, OARD1, ACY3, MACROD1, NAAA, SIRT3, NTAQ1, NTAN1, MACROD2, SIRT7, ALDH3A2, ALDH2, ALDH1B1, ALDH9A1, ALDH7A1